iCTH775 (maranasgroup/iCTH669): Folate biosynthesis
Organism: an organism or community that the file does not name
8 reactions and 4 genes.
The model file names no subsystems; reactions are grouped by the subsystem or pathway that their identifiers have in BiGG, VMH, KEGG or MetaCyc, so a group may be only a fragment of its pathway.

1. Dihydropteroate synthase, EC 2.5.1.15
   ABEE_c + 6 hydroxymethyl dihydropterin c -> Dihydropteroate_c + H2O_c  (cytosol)
   Genes: CLO1313_RS00870_CDS_1 [CLO1313_RS00870]

2. GTP 7,8-8,9-dihydrolase Folate biosynthesis EC:3.5.4.16
   GTP_c + H2O_c + H plus c -> Formamidopyrimidine nucleoside triphosphate  (cytosol)
   Genes: CLO1313_RS14615_CDS_1 [CLO1313_RS14615]

3. Formamidopyrimidine nucleoside triphosphate 7,8-8,9-dihydrolase Folate biosynthesis EC:3.5.4.16
   Formamidopyrimidine nucleoside triphosphate + H2O_c -> 2,5-Diaminopyrimidine nucleoside triphosphate + Formate_c + H plus c  (cytosol)
   Genes: CLO1313_RS14615_CDS_1 [CLO1313_RS14615]

4. 2,5-Diaminopyrimidine nucleoside triphosphate mutase, EC 3.5.4.16
   2,5-Diaminopyrimidine nucleoside triphosphate <-> 2,5-Diamino-6-(5'-triphosphoryl-3',4'-trihydroxy-2'-oxopentyl)- amino-4-oxopyrimidine  (cytosol)
   Genes: CLO1313_RS14615_CDS_1 [CLO1313_RS14615]

5. 5,6,7,8-Tetrahydrofolate:NAD+ oxidoreductase, EC 1.5.1.3
   Folate_c + 2 H plus c + 2 NADH_c -> 2 NAD_c + Tetrahydrofolate_c  (cytosol)
   Genes: CLO1313_RS05255_CDS_1 [CLO1313_RS05255]

6. Dihydrofolate:NAD+ oxidoreductase, EC 1.5.1.3
   Dihydrofolate_c + NAD_c -> Folate_c + H plus c + NADH_c  (cytosol)
   Genes: CLO1313_RS05255_CDS_1 [CLO1313_RS05255]

7. 5,6,7,8-Tetrahydrofolate:NADP+ oxidoreductase, EC 1.5.1.3
   Folate_c + 2 H plus c + 2 NADPH_c -> 2 NADP_c + Tetrahydrofolate_c  (cytosol)
   Genes: CLO1313_RS09110_CDS_1 [CLO1313_RS09110] or CLO1313_RS05255_CDS_1 [CLO1313_RS05255]

8. 2-Amino-4-hydroxy-6-(erythro-1,2,3-trihydroxypropyl) dihydropteridine triphosphate 7,8-8,9-dihydrolase Folate biosynthesis EC:3.5.4.16
   7 8 Dihydroneopterin 3 triphosphate c + H2O_c -> 2,5-Diamino-6-(5'-triphosphoryl-3',4'-trihydroxy-2'-oxopentyl)- amino-4-oxopyrimidine  (cytosol)
   Genes: CLO1313_RS14615_CDS_1 [CLO1313_RS14615]